NT5009 (franciscozorrilla/melanie_screen_GEMs): genome-scale metabolic model of an organism or community that the file does not name
File NT5009.xml in the GitHub repository franciscozorrilla/melanie_screen_GEMs.
Description: This model was built with CarveMe version 1.4.1

The model has 1733 reactions, 1232 metabolites and 678 genes. Metabolites by compartment: cytosol 830, extracellular space 203, periplasm 199.
The model file names no subsystems; reactions are grouped by the subsystem or pathway that their identifiers have in BiGG, VMH, KEGG or MetaCyc, so a group may be only a fragment of its pathway.

Subsystems (reactions, genes):
- Exchange and demand reactions: 208, 0
- Transport, Inner Membrane: 139, 65
- Glycerophospholipid metabolism: 137, 16
- Cofactor and Prosthetic Group Biosynthesis: 133, 88
- Transport: 115, 107
- Cell Envelope Biosynthesis: 110, 34
- Alternate Carbon Metabolism: 89, 78
- Transport, Outer Membrane Porin: 86, 2
- Nucleotide Salvage Pathway: 86, 54
- Membrane Lipid Metabolism: 50, 15
- Transport, extracellular: 40, 21
- Lipopolysaccharide Biosynthesis / Recycling: 34, 7
- Inorganic Ion Transport and Metabolism: 34, 26
- Arginine and proline metabolism: 23, 19
- Purine and Pyrimidine Biosynthesis: 21, 22
- Tyrosine, Tryptophan, and Phenylalanine Metabolism: 20, 22
- Glycolysis / Gluconeogenesis: 20, 30
- Methionine Metabolism: 18, 13
- Murein Recycling: 17, 8
- Reactions with no subsystem: 17, 14
- Transport, Outer Membrane: 15, 2
- Valine, leucine, and isoleucine metabolism: 15, 12
- Oxidative Phosphorylation: 15, 15
- Fatty acid synthesis: 14, 6
- Pyruvate metabolism: 11, 10
- Cysteine Metabolism: 11, 15
- Murein Biosynthesis: 10, 4
- Threonine and Lysine Metabolism: 10, 14
- Histidine metabolism: 10, 11
- Folate Metabolism: 10, 6
- Citric Acid Cycle: 9, 9
- Glycine and Serine Metabolism: 9, 10
- Membrane Metabolism: 9, 0
- Alanine and Aspartate Metabolism: 8, 9
- Carbohydrates and related molecules: 8, 6
- Pentose phosphate pathway: 8, 9
- Energy Metabolism: 6, 5
- Methylglyoxal Metabolism: 5, 7
- Amino Acid Metabolism: 5, 5
- Vitamins and Cofactor Biosynthesis: 5, 3
- Amino acids and related molecules: 5, 2
- Aromatic Compound degradation: 4, 1
- Lipids: 4, 6
- Sulfur metabolism: 4, 1
- ATP-driven transport: 4, 8
- Butanoate metabolism: 4, 2
- Nitrogen metabolism: 4, 3
- Mannan Metabolism: 4, 1
- Xylan Metabolism: 4, 2
- Glutamate metabolism: 4, 5
- Anaplerotic Reactions: 4, 3
- NAD Metabolism: 4, 2
- Lysine biosynthesis: 3, 1
- Nucleotide Metabolism: 3, 3
- Starch metabolism: 3, 2
- Starch and sucrose metabolism: 3, 5
- Pyrimidine metabolism: 3, 2
- Fructose and mannose metabolism: 3, 3
- Central Metabolism: 3, 3
- Glycine, serine, alanine, and threonine metabolism: 3, 3
- PHAs Metabolism: 2, 0
- Fatty Acid Degradation: 2, 1
- Nucleotides: 2, 3
- Thiamine metabolism: 2, 1
- Alternate Carbon and Nitrogen source, Amines and Polyamines Metabolism: 2, 0
- Riboflavin metabolism: 2, 2
- Polyprenyl Metabolism: 2, 1
- Fatty Acid Metabolism: 2, 0
- Galactose metabolism: 2, 2
- Glucan Metabolism: 2, 3
- Glyoxylate Metabolism: 2, 2
- Laminarine Metabolism: 2, 3
- Photosynthesis: 2, 3
- Mannitol Metabolism: 2, 0
- Biomass and maintenance functions: 2, 3
- TCA cycle: 2, 3
- Respiration: 2, 2
- Pentose and glucuronate interconversions: 2, 1
- Benzoate degradation: 1, 1
- Pyruvate Met: 1, 1
- IMP Biosynthesis: 1, 1
- Glycerolipid metabolism: 1, 1
- Ubiquinone Biosynthesis: 1, 1
- Phenylalanine, tyrosine and tryptophan biosynthesis: 1, 2
- beta-Alanine metabolism: 1, 0
- Coenzymes and prosthetic groups: 1, 1
- Cellulose Metabolism: 1, 1
- Other Amino Acid Metabolism: 1, 1
- Redox Metabolism: 1, 1
- Phenylacetyl-CoA pathway: 1, 0
- Respiratory chain: 1, 0
- Glycogen Metabolism: 1, 1
- Glyoxylate and dicarboxylate metabolism: 1, 0
- Nitrite metabolism: 1, 1
- Putative Transporters: 1, 0
- Fatty acid elongation: 1, 4
- Oxidoreduction of electron transfer metabolites: 1, 1
- Nitrate Reduction Pathway: 1, 0
- ORN transport: 1, 2
- Aromatic Acid Breakdown: 1, 1
- Phenylalanine metabolism: 1, 2
- Propanoate metabolism: 1, 1
- Nucleotides and nucleic acids: 1, 1
- Vitamin B6 metabolism: 1, 1
- Raffinose Metabolism: 1, 3
- Alternate Carbon source: 1, 2
- PEP-dependent transporter: 1, 2
- Secondary transporters: 1, 1
- Alanine, aspartate and glutamate metabolism: 1, 1
- SUCC transport: 1, 1
- Cofactor and Prosthetic Group Metabolism: 1, 4
- Tryptophan metabolism: 1, 1

Biomass reaction Biomass reaction: 0.000215957 10-Formyltetrahydrofolate + 0.497466 L-Alanine + 0.000215957 S-Adenosyl-L-methionine + 0.286451 L-Arginine + 0.233442 L-Asparagine + 0.233442 L-Aspartate + 52.4155 ATP + 0.00504062 Calcium + 0.00504062 Chloride + 0.000557809 Coenzyme A + 9.68419e-05 Co2+ + 0.129292 CTP + 0.000686609 Cu2+ + 0.0886878 L-Cysteine + 0.0253397 DATP + 0.0261638 DCTP + 0.0261638 DGTP + 0.0253397 DTTP + 0.000215957 Flavin adenine dinucleotide oxidized + 0.00650293 Fe2+ + 0.00756142 Fe3+ + 0.254849 L-Glutamine + 0.254849 L-Glutamate + 0.59329 Glycine + 0.208303 GTP + 47.0666 H2O + 0.0917461 L-Histidine + 0.281354 L-Isoleucine + 0.189029 Potassium + 0.436303 L-Leucine + 0.332324 L-Lysine + 0.148832 L-Methionine + 0.00840103 Magnesium + 0.000215957 5,10-Methylenetetrahydrofolate + 0.000669178 Mn2+ + 9.68419e-05 Menaquinol 8 + 0.00177318 Nicotinamide adenine dinucleotide + 0.000432883 Nicotinamide adenine dinucleotide phosphate + 0.179414 L-Phenylalanine + 0.214074 L-Proline + 0.000215957 Pyridoxal 5'-phosphate + 0.000215957 Riboflavin + 0.208977 L-Serine + 0.004201 Sulfate + 0.000215957 5,6,7,8-Tetrahydrofolate + 0.000215957 Thiamine diphosphate + 0.245675 L-Threonine + 0.0550478 L-Tryptophan + 0.133541 L-Tyrosine + 0.0968419 Undecaprenyl-diphospho-N-acetylmuramoyl-(N-acetylglucosamine)-L-ala-D-glu-meso-2,6-diaminopimeloyl-D-ala-D-ala + 0.139553 UTP + 0.409798 L-Valine + 0.000330231 Zinc => 52.2462 ADP + 52.2462 H+ + 52.242 Phosphate + 0.749462 Diphosphate